One subsystem of AGORA2 Salmonella enterica subsp enterica serovar Agona str 59 F 08, a genome-scale metabolic model of Salmonella enterica subsp enterica serovar Agona str 59 F 08, version 2.01: 24 reactions and 27 genes.

1. Amylomaltase (maltotriose), EC 2.4.1.25
   Maltose + maltotriose => D-glucose + Maltotetraose  (cytosol)
   Genes: SA59_RS14745
   MetaNetX MNXR94163

2. beta-glucosidase (methyl-alpha-D-glucoside), EC 3.2.1.21
   Water + alpha-Methyl-D-glucoside <=> D-glucose + methanol  (cytosol)
   Genes: WP_000871527.1 or SA59_RS13460
   MetaNetX MNXR94312

3. beta-glucosidase, EC 3.2.1.21
   Water + beta-Methylglucoside <=> D-glucose + methanol  (cytosol)
   Genes: SA59_RS13460 or WP_000871527.1
   MetaNetX MNXR94313

4. Sucrose:sucrose 1F-beta-D-fructosyltransferase
   2 Sucrose <=> 1F-beta-D-Fructosylsucrose + D-glucose  (cytosol)
   Genes: SA59_RS19565 or WP_000191407.1

5. Amylomaltase (maltotetraose), EC 2.4.1.25
   Maltose + Maltotetraose => D-glucose + maltopentaose  (cytosol)
   Genes: SA59_RS14745
   MetaNetX MNXR94164

6. Amylomaltase (maltopentaose), EC 2.4.1.25
   Maltose + maltopentaose => D-glucose + Maltohexaose  (cytosol)
   Genes: SA59_RS14745
   MetaNetX MNXR94165

7. Amylomaltase (maltohexaose), EC 2.4.1.25
   Maltose + Maltohexaose => D-glucose + maltoheptaose  (cytosol)
   Genes: SA59_RS14745
   MetaNetX MNXR94166

8. Maltodextrin phosphorylase (maltoheptaose), EC 2.4.1.1
   maltoheptaose + hydrogenphosphate <=> D-Glucose 1-phosphate + Maltohexaose  (cytosol)
   Genes: SA59_RS14740 or WP_000082241.1
   MetaNetX MNXR39736

9. 3 phospho D glyceroyl phosphate alpha D glucose 1 phosphate 6 phosphotransferase
   3-Phospho-D-glyceroyl phosphate + D-Glucose 1-phosphate <=> 3-Phospho-D-glycerate + Alpha-D-Glucose 1,6-bisphosphate  (cytosol)
   Genes: SA59_RS23285
   MetaNetX MNXR33785

10. Glucose-1-phosphate cytidylyltransferase (EC 2.7.7.33)
   CTP + D-Glucose 1-phosphate + proton <=> CDPglucose + Diphosphate  (cytosol)
   Genes: SA59_RS21575 or WP_000648785.1
   MetaNetX MNXR71287

11. Maltodextrin phosphorylase (maltopentaose), EC 2.4.1.1
   maltopentaose + hydrogenphosphate <=> D-Glucose 1-phosphate + Maltotetraose  (cytosol)
   Genes: SA59_RS14740 or WP_000082241.1
   MetaNetX MNXR83380

12. Maltodextrin phosphorylase (maltohexaose), EC 2.4.1.1
   Maltohexaose + hydrogenphosphate <=> D-Glucose 1-phosphate + maltopentaose  (cytosol)
   Genes: SA59_RS14740 or WP_000082241.1
   MetaNetX MNXR39735

13. 1,4-beta-D-Glucan glucohydrolase, EC 3.2.1.21
   cellobiose + Water => 2 D-glucose  (cytosol)
   Genes: SA59_RS13460 or WP_000871527.1
   MetaNetX MNXR6106

14. beta-glucoside kinase, cellobiose kinase
   ATP + cellobiose => 6-Phospho-beta-D-glucosyl-(1,4)-D-glucose + ADP + proton  (cytosol)
   Genes: WP_001257320.1 or SA59_RS20480
   MetaNetX MNXR26477

15. glycogen synthase (ADPGlc), EC 2.4.1.21
   ADP alpha-D-glucoside(2-) => ADP + Glycogen + proton  (cytosol)
   Genes: SA59_RS14645
   MetaNetX MNXR80378

16. glycogen phosphorylase
   Glycogen + hydrogenphosphate => D-Glucose 1-phosphate  (cytosol)
   Genes: (WP_000082241.1 or SA59_RS14740) or (SA59_RS14650 or WP_000993424.1)
   MetaNetX MNXR93939

17. Alpha-Glucosidase, EC 3.2.1.20
   Water + Maltose => 2 D-glucose  (cytosol)
   Genes: WP_000107277.1 or SA59_RS08495
   KEGG R00028; MetaNetX MNXR101350

18. maltose-6-phosphate hydrolase, EC 3.2.1.122
   Water + Maltose 6-phosphate => D-Glucose 6-phosphate + D-glucose  (cytosol)
   MetaNetX MNXR93691

19. alpha,alpha-trehalose-phosphate synthase (UDP-forming), EC 2.4.1.15
   D-Glucose 6-phosphate + UDPglucose => proton + alpha,alpha-Trehalose 6-phosphate + UDP  (cytosol)
   Genes: SA59_RS16325
   MetaNetX MNXR69996

20. trehalose-6-phosphate hydrolase, EC 3.2.1.93
   Water + alpha,alpha-Trehalose 6-phosphate => D-Glucose 6-phosphate + D-glucose  (cytosol)
   Genes: SA59_RS25235
   MetaNetX MNXR93690

21. trehalose-phosphatase, EC 3.1.3.12
   Water + alpha,alpha-Trehalose 6-phosphate => hydrogenphosphate + Trehalose  (cytosol)
   Genes: SA59_RS16330
   MetaNetX MNXR5121

22. Alpha, Alpha-Trehalase, EC 3.2.1.28
   Water + Trehalose => 2 D-glucose  (cytosol)
   Genes: (WP_000934254.1 or WP_000612835.1 or SA59_RS15735) or SA59_RS14325
   KEGG R06103; MetaNetX MNXR95163

23. maltose O-acetyltransferase, EC 2.3.1.79
   Acetyl-CoA + Maltose <=> Acetyl-maltose + Coenzyme A  (cytosol)
   Genes: WP_001278793.1 or SA59_RS08825
   MetaNetX MNXR3392

24. UDPglucose Pyrophosphohydrolase, EC 3.6.1.45, 3.6.1.8, 3.6.1.9
   Water + UDPglucose => D-Glucose 1-phosphate + 2 proton + UMP  (cytosol)
   Genes: SA59_RS08935
   KEGG R00287; MetaNetX MNXR105070

Subsystem: Starch and sucrose metabolism